One subsystem of Eggerthella lenta DSM 2243 (maitevs/proyecto_redes), a genome-scale metabolic model of Eggerthella lenta DSM 2243: 3 reactions and 4 genes.
The model file names no subsystems; reactions are grouped by the subsystem or pathway that their identifiers have in BiGG, VMH, KEGG or MetaCyc, so a group may be only a fragment of its pathway.

- L-glutamate + H+ -> 4-Aminobutanoate + CO2 in the cytosol. Glutamate Decarboxylase (EC 4.1.1.15), encoded by g_1738_peg_249.
- ATP-energy + L-glutamate + Ammonium -> ADP + L-glutamine + H+ + phosphate in the cytosol. Glutamine Synthetase (EC 6.3.1.2), encoded by 479437_5_2082_18_peg or 479437_5_390_19_peg.
- 2-Oxoglutarate + L-glutamine + H+ + NADPH -> 2 L-glutamate + NADP+ in the cytosol. Glutamate synthase (NADPH) (EC 1.4.1.13), encoded by g_1738_peg_3158.

Subsystem: Glutamate metabolism